# Phospholipid Biosynthesis CL(10:0/18:1(9Z)/10:0/18:1(9Z)) (SMP0559607)

Organism: Prevotella pallens ATCC 700821
Category: Metabolite Pathway / Metabolic
Propagated by homology from SMP0001771

## Description
Phospholipids are membrane components in E. coli. The major phospholipids of E. coli are phosphatidylethanolamine, phosphatidylglycerol, and cardiolipin. All phospholipids contain sn-glycerol-3-phosphate esterified with fatty acids at the sn-1 and sn-2 positions. The reaction starts from a glycerone phosphate (dihydroxyacetone phosphate) produced in glycolysis. The glycerone phosphate is transformed into an sn-glycerol 3-phosphate (glycerol 3 phosphate) by NADPH-driven glycerol-3-phosphate dehydrogenase. sn-Glycerol 3-phosphate is transformed to a 1-acyl-sn-glycerol 3-phosphate (lysophosphatidic acid). This can be achieved by an sn-glycerol-3-phosphate acyltransferase that interacts either with a long-chain acyl-CoA or with an acyl-[acp]. The 1-acyl-sn-glycerol 3-phosphate is transformed into a 1,2-diacyl-sn-glycerol 3-phosphate (phosphatidic acid) through a 1-acylglycerol-3-phosphate O-acyltransferase. This compound is then converted into a CPD-diacylglycerol through a CTP phosphatidate cytididyltransferase. CPD-diacylglycerol can be transformed either into an L-1-phosphatidylserine or an L-1-phosphatidylglycerol-phosphate through a phosphatidylserine synthase or a phosphatidylglycerophosphate synthase, respectively. The L-1-phosphatidylserine transforms into L-1-phosphatidylethanolamine through a phosphatidylserine decarboxylase. On the other hand, L-1-phosphatidylglycerol-phosphate gets transformed into an L-1-phosphatidyl-glycerol through a phosphatidylglycerophosphatase. These 2 products combine to produce a cardiolipin and an ethanolamine. The L-1 phosphatidyl-glycerol can also interact with cardiolipin synthase resulting in a glycerol and a cardiolipin.